blankName (saracardoso/Metabolic_Models): Peptide metabolism (part 1 of 2)
Organism: Homo sapiens
242 reactions.

1. Metabolism (Formation/Degradation) of AlaArgCys
   2 H2O + Alanyl-Arginyl-Cysteine -> alanine + arginine + cysteine  (cytosol) Closed in the default model.

2. Metabolism (Formation/Degradation) of ArgAlaAla
   arginine + D-alanyl-D-alanine -> H2O + Arginyl-Alanyl-Alanine  (cytosol) Closed in the default model.

3. Metabolism (Formation/Degradation) of ArgGlyGly
   arginine + Glycyl-Glycine -> H2O + Arginyl-Glycyl-Glycine  (cytosol) Closed in the default model.

4. Metabolism (Formation/Degradation) of AlaArgGly
   2 H2O + Alanyl-Arginyl-Glycine -> alanine + arginine + glycine  (cytosol) Closed in the default model.

5. Metabolism (Formation/Degradation) of AlaAsnLeu
   2 H2O + Alanyl-Asparaginyl-Leucine -> alanine + asparagine + leucine  (cytosol) Closed in the default model.

6. Metabolism (Formation/Degradation) of AlaGlyLys
   2 H2O + Alanyl-Glycyl-Lysine -> alanine + glycine + lysine  (cytosol) Closed in the default model.

7. Metabolism (Formation/Degradation) of AlaHisAla
   2 H2O + Alanyl-Histidyl-Alanine -> 2 alanine + histidine  (cytosol) Closed in the default model.

8. Metabolism (Formation/Degradation) of AlaLysThr
   2 H2O + Alanyl-Lysine-Threonine -> alanine + lysine + threonine  (cytosol) Closed in the default model.

9. Metabolism (Formation/Degradation) of ArgAlaPhe
   2 H2O + Arginyl-Alanine-Phenylalanine -> alanine + arginine + phenylalanine  (cytosol) Closed in the default model.

10. Metabolism (Formation/Degradation) of ArgAlaThr
   2 H2O + Arginyl-Alanyl-Threonine -> alanine + arginine + threonine  (cytosol) Closed in the default model.

11. Metabolism (Formation/Degradation) of ArgArg
   H2O + Arginyl-Arginine -> 2 arginine  (cytosol) Closed in the default model.

12. Metabolism (Formation/Degradation) of ArgArgLys
   2 H2O + Arginyl-Arginyl-Lysine -> 2 arginine + lysine  (cytosol) Closed in the default model.

13. Metabolism (Formation/Degradation) of ArgArgMet
   2 H2O + Arginyl-Arginyl-Metheonine -> 2 arginine + methionine  (cytosol) Closed in the default model.

14. Metabolism (Formation/Degradation) of ArgCysGly
   2 H2O + Arginyl-Cystinyl-Glycine -> arginine + cysteine + glycine  (cytosol) Closed in the default model.

15. Metabolism (Formation/Degradation) of ArgCysSer
   2 H2O + Arginyl-Cystinyl-Serine -> arginine + cysteine + serine  (cytosol) Closed in the default model.

16. Metabolism (Formation/Degradation) of ArgGluGlu
   2 H2O + Arginyl-Glutamyl-Glutamate -> arginine + 2 glutamate  (cytosol) Closed in the default model.

17. Metabolism (Formation/Degradation) of ArgGluPro
   2 H2O + Arginyl-Glutamyl-Proline -> arginine + glutamate + proline  (cytosol) Closed in the default model.

18. Metabolism (Formation/Degradation) of ArgHisThr
   2 H2O + Arginyl-Histidyl-Threonine -> arginine + histidine + threonine  (cytosol) Closed in the default model.

19. Metabolism (Formation/Degradation) of ArgLeuPhe
   2 H2O + Arginyl-Leucyl-Phenylalanine -> arginine + leucine + phenylalanine  (cytosol) Closed in the default model.

20. Metabolism (Formation/Degradation) of ArgLysAsp
   2 H2O + Arginyl-Lysyl-Aspartate -> arginine + aspartate + lysine  (cytosol) Closed in the default model.

21. Metabolism (Formation/Degradation) of ArgPheArg
   2 H2O + Arginyl-Phenylalanine-Arginine -> 2 arginine + phenylalanine  (cytosol) Closed in the default model.

22. Metabolism (Formation/Degradation) of ArgProMet
   2 H2O + Arginyl-Prolyl-Methionine -> arginine + methionine + proline  (cytosol) Closed in the default model.

23. Metabolism (Formation/Degradation) of ArgProThr
   2 H2O + Arginyl-Prolyl-Threonine -> arginine + proline + threonine  (cytosol) Closed in the default model.

24. Metabolism (Formation/Degradation) of ArgSerSer
   2 H2O + Arginyl-Seryl-Serine -> arginine + 2 serine  (cytosol) Closed in the default model.

25. Metabolism (Formation/Degradation) of ArgtyrVal
   2 H2O + Argtyrval -> arginine + tyrosine + valine  (cytosol) Closed in the default model.

26. Metabolism (Formation/Degradation) of ArgValCys
   2 H2O + Arginyl-Valyl-Cysteine -> arginine + cysteine + valine  (cytosol) Closed in the default model.

27. Metabolism (Formation/Degradation) of ArgValTrp
   2 H2O + Arginyl-Valyl-Tryptophan -> arginine + tryptophan + valine  (cytosol) Closed in the default model.

28. Metabolism (Formation/Degradation) of TrpGlyLeu
   tryptophan + Glycylleucine -> H2O + Tryptophanyl-Glycyl-Leucine  (cytosol) Closed in the default model.

29. Metabolism (Formation/Degradation) of TrpGlyPhe
   tryptophan + Glycyl-Phenylalanine -> H2O + Tryptophanyl-Glycyl-Phenylalanine  (cytosol) Closed in the default model.

30. Metabolism (Formation/Degradation) of TrpProGly
   tryptophan + L-Prolinylglycine -> H+ + H2O + Tryptophanyl-Prolyl-Glycine  (cytosol) Closed in the default model.

31. Metabolism (Formation/Degradation) of AsnAsnArg
   2 H2O + Asparaginyl-Asparaginyl-Arginine -> arginine + 2 asparagine  (cytosol) Closed in the default model.

32. Metabolism (Formation/Degradation) of AsnCysCys
   2 H2O + Asparaginyl-Cysteinyl-Cysteine -> asparagine + 2 cysteine  (cytosol) Closed in the default model.

33. Metabolism (Formation/Degradation) of AsnMetPro
   2 H2O + Asparaginyl-Methionyl-Proline -> asparagine + methionine + proline  (cytosol) Closed in the default model.

34. Metabolism (Formation/Degradation) of AsnPheAsp
   2 H2O + Asparaginyl-Phenylalanyl-Aspartate -> asparagine + aspartate + phenylalanine  (cytosol) Closed in the default model.

35. Metabolism (Formation/Degradation) of AsnPheCys
   2 H2O + Asparaginyl-Phenylalanyl-Cysteine -> asparagine + cysteine + phenylalanine  (cytosol) Closed in the default model.

36. Metabolism (Formation/Degradation) of AsntyrGly
   2 H2O + Asparaginyl-Tyrosyl-Glycine -> asparagine + glycine + tyrosine  (cytosol) Closed in the default model.

37. Metabolism (Formation/Degradation) of AsntyrPhe
   2 H2O + Asparaginyl-Tyrosyl-Phenylalanine -> asparagine + phenylalanine + tyrosine  (cytosol) Closed in the default model.

38. Metabolism (Formation/Degradation) of AsntyrThr
   2 H2O + Asparaginyl-Tyrosyl-Threonine -> asparagine + threonine + tyrosine  (cytosol) Closed in the default model.

39. Metabolism (Formation/Degradation) of AspAlaArg
   2 H2O + Asparaginyl-Alanyl-Arginine -> alanine + arginine + aspartate  (cytosol) Closed in the default model.

40. Metabolism (Formation/Degradation) of AspAsnGlu
   2 H2O + Aspartyl-Asparaginyl-Glutamate -> asparagine + aspartate + glutamate  (cytosol) Closed in the default model.

41. Metabolism (Formation/Degradation) of AspGlu
   H2O + Aspartyl-Glutamate -> aspartate + glutamate  (cytosol) Closed in the default model.

42. Metabolism (Formation/Degradation) of AspGluPro
   2 H2O + Aspartyl-Glutamyl-Proline -> aspartate + glutamate + proline  (cytosol) Closed in the default model.

43. Metabolism (Formation/Degradation) of AspGluTrp
   2 H2O + Aspartyl-Glutamyl-Tryptophan -> aspartate + glutamate + tryptophan  (cytosol) Closed in the default model.

44. Metabolism (Formation/Degradation) of AspHisCys
   2 H2O + Aspartyl-Histidyl-Cysteine -> aspartate + cysteine + histidine  (cytosol) Closed in the default model.

45. Metabolism (Formation/Degradation) of AspHisPro
   2 H2O + Aspartyl-Histidyl-Proline -> aspartate + histidine + proline  (cytosol) Closed in the default model.

46. Metabolism (Formation/Degradation) of AspLysGlu
   2 H2O + Aspartyl-Lysyl-Glutamate -> aspartate + glutamate + lysine  (cytosol) Closed in the default model.

47. Metabolism (Formation/Degradation) of AspLysHis
   2 H2O + Aspartyl-Lysyl-Histidine -> aspartate + histidine + lysine  (cytosol) Closed in the default model.

48. Metabolism (Formation/Degradation) of AspMetAsp
   2 H2O + Aspartyl-Methionyl-Aspartate -> 2 aspartate + methionine  (cytosol) Closed in the default model.

49. Metabolism (Formation/Degradation) of AspProLys
   2 H2O + Aspartyl-Prolyl-Lysine -> aspartate + lysine + proline  (cytosol) Closed in the default model.

50. Metabolism (Formation/Degradation) of AspValAsn
   2 H2O + Aspartyl-Valyl-Asparagine -> asparagine + aspartate + valine  (cytosol) Closed in the default model.

51. Metabolism (Formation/Degradation) of CysAsnMet
   2 H2O + Cystyl-Asparaginyl-Methionine -> asparagine + cysteine + methionine  (cytosol) Closed in the default model.

52. Metabolism (Formation/Degradation) of CysAspPhe
   2 H2O + Cystyl-Aspartyl-Phenylalanine -> aspartate + cysteine + phenylalanine  (cytosol) Closed in the default model.

53. Metabolism (Formation/Degradation) of CysCys
   H2O + Cystyl-Cysteine -> 2 cysteine  (cytosol) Closed in the default model.

54. Metabolism (Formation/Degradation) of CysGlnMet
   2 H2O + Cystyl-Glutaminyl-Methionine -> cysteine + glutamine + methionine  (cytosol) Closed in the default model.

55. Metabolism (Formation/Degradation) of CysGluHis
   2 H2O + Cystyl-Glutamyl-Histidine -> cysteine + glutamate + histidine  (cytosol) Closed in the default model.

56. Metabolism (Formation/Degradation) of CysGluTrp
   2 H2O + Cystyl-Glutamyl-Tryptophan -> cysteine + glutamate + tryptophan  (cytosol) Closed in the default model.

57. Metabolism (Formation/Degradation) of CysLeuThr
   2 H2O + Cystyl-Leucyl-Threonine -> cysteine + leucine + threonine  (cytosol) Closed in the default model.

58. Metabolism (Formation/Degradation) of CysSerMet
   2 H2O + Cystyl-Seryl-Methionine -> cysteine + methionine + serine  (cytosol) Closed in the default model.

59. Metabolism (Formation/Degradation) of CystyrAsn
   2 H2O + Cystyl-Tyrosyl-Asparagine -> asparagine + cysteine + tyrosine  (cytosol) Closed in the default model.

60. Metabolism (Formation/Degradation) of GlnAsnGln
   2 H2O + Glutaminyl-Asparaginyl-Glutamine -> asparagine + 2 glutamine  (cytosol) Closed in the default model.

61. Metabolism (Formation/Degradation) of GlnHisHis
   2 H2O + Glutaminyl-Histidyl-Histidine -> glutamine + 2 histidine  (cytosol) Closed in the default model.

62. Metabolism (Formation/Degradation) of GlnHisLys
   2 H2O + Glutaminyl-Histidyl-Lysine -> glutamine + histidine + lysine  (cytosol) Closed in the default model.

63. Metabolism (Formation/Degradation) of GlnLysLys
   2 H2O + Glutaminyl-Lysyl-Lysine -> glutamine + 2 lysine  (cytosol) Closed in the default model.

64. Metabolism (Formation/Degradation) of GlnLysTrp
   2 H2O + Glutaminyl-Lysyl-Tryptophan -> glutamine + lysine + tryptophan  (cytosol) Closed in the default model.

65. Metabolism (Formation/Degradation) of GlnProGlu
   2 H2O + Glutaminyl-Prolyl-Glutamate -> glutamate + glutamine + proline  (cytosol) Closed in the default model.

66. Metabolism (Formation/Degradation) of GlnTrpGlu
   2 H2O + Glutaminyl-Tryptophanyl-Glutamate -> glutamate + glutamine + tryptophan  (cytosol) Closed in the default model.

67. Metabolism (Formation/Degradation) of GlntyrLeu
   2 H2O + Glutaminyl-Tyrosyl-Leucine -> glutamine + leucine + tyrosine  (cytosol) Closed in the default model.

68. Metabolism (Formation/Degradation) of GluArgLeu
   2 H2O + Glutaminyl-Arginyl-Leucine -> arginine + glutamate + leucine  (cytosol) Closed in the default model.

69. Metabolism (Formation/Degradation) of GluAsnLeu
   2 H2O + Glutaminyl-Asparaginyl-Leucine -> asparagine + glutamate + leucine  (cytosol) Closed in the default model.

70. Metabolism (Formation/Degradation) of GluGlu
   H2O + Glutamyl-Glutamate -> 2 glutamate  (cytosol) Closed in the default model.

71. Metabolism (Formation/Degradation) of GluIleLys
   2 H2O + Glutamyl-Isoleucyl-Lysine -> glutamate + isoleucine + lysine  (cytosol) Closed in the default model.

72. Metabolism (Formation/Degradation) of GluLeu
   H2O + Glutamyl-Leucine -> glutamate + leucine  (cytosol) Closed in the default model.

73. Metabolism (Formation/Degradation) of GluMet
   H2O + Glutamyl-Methionine -> glutamate + methionine  (cytosol) Closed in the default model.

74. Metabolism (Formation/Degradation) of GluMetHis
   2 H2O + Glutamyl-Methioninyl-Histidine -> glutamate + histidine + methionine  (cytosol) Closed in the default model.

75. Metabolism (Formation/Degradation) of GluThr
   H2O + Glutamyl-Threonine -> glutamate + threonine  (cytosol) Closed in the default model.

76. Metabolism (Formation/Degradation) of GluThrLys
   2 H2O + Glutamyl-Threonyl-Lysine -> glutamate + lysine + threonine  (cytosol) Closed in the default model.

77. Metabolism (Formation/Degradation) of GluTrpAla
   2 H2O + Glutamyl-Tryptophanyl-Alanine -> alanine + glutamate + tryptophan  (cytosol) Closed in the default model.

78. Metabolism (Formation/Degradation) of GlyHisAsn
   2 H2O + Glycyl-Histidyl-Asparagine -> asparagine + glycine + histidine  (cytosol) Closed in the default model.

79. Metabolism (Formation/Degradation) of GlyHisLys
   2 H2O + Glycyl-Histidyl-Lysine -> glycine + histidine + lysine  (cytosol) Closed in the default model.

80. Metabolism (Formation/Degradation) of GlyLysCys
   2 H2O + Glycyl-Lysyl-Cysteine -> cysteine + glycine + lysine  (cytosol) Closed in the default model.

81. Metabolism (Formation/Degradation) of GlyLysPhe
   2 H2O + Glycyl-Lysyl-Phenylalanine -> glycine + lysine + phenylalanine  (cytosol) Closed in the default model.

82. Metabolism (Formation/Degradation) of GlytyrLys
   2 H2O + Glycyl-Tyrosyl-Lysine -> glycine + lysine + tyrosine  (cytosol) Closed in the default model.

83. Metabolism (Formation/Degradation) of GlyValHis
   2 H2O + Glycyl-Valyl-Histidine -> glycine + histidine + valine  (cytosol) Closed in the default model.

84. Metabolism (Formation/Degradation) of HisArgCys
   2 H2O + Histidyl-Arginyl-Cysteine -> arginine + cysteine + histidine  (cytosol) Closed in the default model.

85. Metabolism (Formation/Degradation) of HisArgSer
   2 H2O + Histidyl-Arginyl-Serine -> arginine + histidine + serine  (cytosol) Closed in the default model.

86. Metabolism (Formation/Degradation) of HisAsp
   H2O + Histidyl-Aspartate -> aspartate + histidine  (cytosol) Closed in the default model.

87. Metabolism (Formation/Degradation) of HisCysCys
   2 H2O + Histidyl-Cystyl-Cysteine -> 2 cysteine + histidine  (cytosol) Closed in the default model.

88. Metabolism (Formation/Degradation) of HisGlnAla
   2 H2O + Histidyl-Glutaminyl-Alanine -> alanine + glutamine + histidine  (cytosol) Closed in the default model.

89. Metabolism (Formation/Degradation) of HisGlu
   H2O + Histidyl-Glutamate -> glutamate + histidine  (cytosol) Closed in the default model.

90. Metabolism (Formation/Degradation) of HisGluGln
   2 H2O + Histidyl-Glutamyl-Glutamine -> glutamate + glutamine + histidine  (cytosol) Closed in the default model.

91. Metabolism (Formation/Degradation) of HisGlyLys
   2 H2O + Histidyl-Lysyl-Lysine -> glycine + histidine + lysine  (cytosol) Closed in the default model.

92. Metabolism (Formation/Degradation) of HisHisLys
   2 H2O + Histidyl-Histidyl-Lysine -> 2 histidine + lysine  (cytosol) Closed in the default model.

93. Metabolism (Formation/Degradation) of HisLysAla
   2 H2O + Histidyl-Lysyl-Alanine -> alanine + histidine + lysine  (cytosol) Closed in the default model.

94. Metabolism (Formation/Degradation) of HisLysGlu
   2 H2O + Histidyl-Lysyl-Glutamate -> glutamate + histidine + lysine  (cytosol) Closed in the default model.

95. Metabolism (Formation/Degradation) of HisLysIle
   2 H2O + Histidyl-Lysyl-Isoleucine -> histidine + isoleucine + lysine  (cytosol) Closed in the default model.

96. Metabolism (Formation/Degradation) of HisLysThr
   2 H2O + Histidyl-Lysyl-Threonine -> histidine + lysine + threonine  (cytosol) Closed in the default model.

97. Metabolism (Formation/Degradation) of HisLysVal
   2 H2O + Histidyl-Lysyl-Valine -> histidine + lysine + valine  (cytosol) Closed in the default model.

98. Metabolism (Formation/Degradation) of HisMet
   H2O + Histidyl-Methionine -> histidine + methionine  (cytosol) Closed in the default model.

99. Metabolism (Formation/Degradation) of HisMetGln
   2 H2O + Histidyl-Methionyl-Glutamine -> glutamine + histidine + methionine  (cytosol) Closed in the default model.

100. Metabolism (Formation/Degradation) of HisPheArg
   2 H2O + Histidyl-Phenylalanyl-Arginine -> arginine + histidine + phenylalanine  (cytosol) Closed in the default model.

101. Metabolism (Formation/Degradation) of HisProLys
   2 H2O + Histidyl-Prolyl-Lysine -> histidine + lysine + proline  (cytosol) Closed in the default model.

102. Metabolism (Formation/Degradation) of HisTrpHis
   2 H2O + Histidyl-Tryptophanyl-Histidine -> 2 histidine + tryptophan  (cytosol) Closed in the default model.

103. Metabolism (Formation/Degradation) of IleArgIle
   2 H2O + Isoleucyl-Arginyl-Isoleucine -> arginine + 2 isoleucine  (cytosol) Closed in the default model.

104. Metabolism (Formation/Degradation) of IleAsnHis
   2 H2O + Isoleucyl-Asparaginyl-Histidine -> asparagine + histidine + isoleucine  (cytosol) Closed in the default model.

105. Metabolism (Formation/Degradation) of IleAsp
   H2O + Isolecyl-Aspartate -> aspartate + isoleucine  (cytosol) Closed in the default model.

106. Metabolism (Formation/Degradation) of IleGlnGlu
   2 H2O + Isolecyl-Glutaminyl-Glutamate -> glutamate + glutamine + isoleucine  (cytosol) Closed in the default model.

107. Metabolism (Formation/Degradation) of IleGlyArg
   2 H2O + Isolecyl-Glycyl-Arginine -> arginine + glycine + isoleucine  (cytosol) Closed in the default model.

108. Metabolism (Formation/Degradation) of IleProLys
   2 H2O + Isolecyl-Prolyl-Lysine -> isoleucine + lysine + proline  (cytosol) Closed in the default model.

109. Metabolism (Formation/Degradation) of IleSerArg
   2 H2O + Isolecyl-Seryl-Arginine -> arginine + isoleucine + serine  (cytosol) Closed in the default model.

110. Metabolism (Formation/Degradation) of IleTrptyr
   2 H2O + Isolecyl-Tryptophanyl-Tyrosine -> isoleucine + tryptophan + tyrosine  (cytosol) Closed in the default model.

111. Metabolism (Formation/Degradation) of LeuAlaArg
   2 H2O + Leucyl-Alanyl-Arginine -> alanine + arginine + leucine  (cytosol) Closed in the default model.

112. Metabolism (Formation/Degradation) of LeuAsnAsp
   2 H2O + Leucyl-Asparaginyl-Aspartate -> asparagine + aspartate + leucine  (cytosol) Closed in the default model.

113. Metabolism (Formation/Degradation) of LeuAspLys
   2 H2O + Leucyl-Aspartyl-Lysine -> aspartate + leucine + lysine  (cytosol) Closed in the default model.

114. Metabolism (Formation/Degradation) of LeuLeuTrp
   2 H2O + Leucyl-Leucyl-Tryptophan -> 2 leucine + tryptophan  (cytosol) Closed in the default model.

115. Metabolism (Formation/Degradation) of LeuPro
   H2O + Leucyl-Proline -> leucine + proline  (cytosol) Closed in the default model.

116. Metabolism (Formation/Degradation) of LeuProArg
   2 H2O + Leucyl-Prolyl-Arginine -> arginine + leucine + proline  (cytosol) Closed in the default model.

117. Metabolism (Formation/Degradation) of LeuSerTrp
   2 H2O + Leucyl-Seryl-Tryptophan -> leucine + serine + tryptophan  (cytosol) Closed in the default model.

118. Metabolism (Formation/Degradation) of LeuTrp
   H2O + Leucyl-Tryptophan -> leucine + tryptophan  (cytosol) Closed in the default model.

119. Metabolism (Formation/Degradation) of LeuTrpArg
   2 H2O + Leucyl-Tryptophanyl-Arginine -> arginine + leucine + tryptophan  (cytosol) Closed in the default model.

120. Metabolism (Formation/Degradation) of Leutyrtyr
   2 H2O + Leucyl-Tyrosyl-Tyrosine -> leucine + 2 tyrosine  (cytosol) Closed in the default model.

121. Metabolism (Formation/Degradation) of LeuVal
   H2O + Leucyl-Valine -> leucine + valine  (cytosol) Closed in the default model.

122. Metabolism (Formation/Degradation) of LysArgLeu
   H+ + 2 H2O + Lysyl-Arginyl-Leucine -> arginine + leucine + lysine  (cytosol) Closed in the default model.

123. Metabolism (Formation/Degradation) of LysCysHis
   2 H2O + Lysyl-Cysteinyl-Histidine -> cysteine + histidine + lysine  (cytosol) Closed in the default model.